Glutamate metabolism in Alistipes onderdonkii WAL 8169 = DSM 19147
Subsystem of Alistipes onderdonkii DSM 19147 (Venkateshwaran-32/microbiome_butyrate_production_research-), a genome-scale metabolic model of Alistipes onderdonkii WAL 8169 = DSM 19147. It holds 7 reactions and 8 genes.

reaction | equation | compartment | EC | gene rule | PMID
glutamate racemase | D-Glutamate <=> L-glutamate(1-) | cytoplasm | 5.1.1.3 | 1120974.3.peg.457 | -
Glutamine Synthetase | ATP + L-glutamate(1-) + Ammonium => ADP + L-glutamine + H+ + phosphate | cytoplasm | 6.3.1.2 | 1120974.3.peg.2518 | -
glutaminase | L-glutamine + H2O => L-glutamate(1-) + Ammonium | cytoplasm | 1.4.1.13, 1.4.7.1, 3.5.1.2, 3.5.1.38, 4.3.3.6, 6.3.4.2, 6.3.5.2, 6.3.5.4, 6.3.5.5 | 1120974.3.peg.430 | -
Glutamate Decarboxylase | L-glutamate(1-) + H+ => 4-Aminobutanoate + CO2 | cytoplasm | 4.1.1.15 | g.29550.CDS.847 | -
glutamate dehydrogenase (NADP) | L-glutamate(1-) + H2O + NADP+ <=> 2-Oxoglutarate + H+ + NADPH + Ammonium | cytoplasm | 1.4.1.4 | 1120974.3.peg.1186 or 1120974.3.peg.2457 | -
L-Glutamate:NADP+ oxidoreductase (transaminating) | 2 L-glutamate(1-) + NADP+ <=> 2-Oxoglutarate + L-glutamine + H+ + NADPH | cytoplasm | 1.4.1.13 | unknown gene and g.29550.CDS.2165 | -
glutamate synthase (NADPH) | 2-Oxoglutarate + L-glutamine + H+ + NADPH => 2 L-glutamate(1-) + NADP+ | cytoplasm | 1.4.1.13 | 1120974.3.peg.2947 | -